One subsystem of 698950.3 (emmamglass/bacterialvaginosis_interactions), a genome-scale metabolic model of Gardnerella vaginalis 284V: 6 reactions and 8 genes.
The model file names no subsystems; reactions are grouped by the subsystem or pathway that their identifiers have in BiGG, VMH, KEGG or MetaCyc, so a group may be only a fragment of its pathway.
Gene identifiers with a prefix, such as lagg:B0E33_10030, appear to be sequence matches in KEGG and can belong to other species.

1. 2-phenylacetamide amidohydrolase, EC 3.5.1.4
   2-Phenylacetamide + H2O + H+ ⇌ PACT + NH3  (cytosol)
   Genes: lagg:B0E33_10030 or vei:Veis_0353

2. Phenylacetate-Coa Ligase, EC 6.2.1.30
   ATP + CoA + PACT → Phenylacetyl-CoA + PPi + AMP + 2 H+  (cytosol)
   Genes: dwd:DSCW_47150

3. Phenylalanine Transaminase, EC 2.6.1.1, 2.6.1.5, 2.6.1.57
   L-Glutamate + Phenylpyruvate ⇌ 2-Oxoglutarate + L-Phenylalanine  (cytosol)
   Genes: gvg:HMPREF0421_20325 or gvg:HMPREF0421_21299

4. Phenylpyruvate keto-enol-isomerase, EC 5.3.2.1
   Phenylpyruvate ⇌ enol-Phenylpyruvate  (cytosol)
   Genes: nop:Nos7524_1812

5. N-Benzoylglycine amidohydrolase, EC 3.5.1.32
   Hippurate + H2O ⇌ Glycine + Benzoate  (cytosol)
   Genes: spe:Spro_3206

6. Acetaldehyde Dehydrogenase (Acetylating), EC 1.2.1.10
   NAD + CoA + Acetaldehyde ⇌ NADH + Acetyl-CoA + H+  (cytosol)
   Genes: gvg:HMPREF0421_21285

Genes: lagg:B0E33_10030, vei:Veis_0353, gvg:HMPREF0421_20325, gvg:HMPREF0421_21299, dwd:DSCW_47150, nop:Nos7524_1812, spe:Spro_3206, gvg:HMPREF0421_21285

Subsystem: Phenylalanine metabolism